SRR9275315.asm1 (Gibbons-Lab/2021_microbiome_course_data): Channel-type facilitator
Organism: an organism or community that the file does not name
3 reactions and 5 genes.
The model file names no subsystems; reactions are grouped by the subsystem or pathway that their identifiers have in BiGG, VMH, KEGG or MetaCyc, so a group may be only a fragment of its pathway.

- H+ [extracellular space] + Potassium [cytosol] => H+ [cytosol] + Potassium [extracellular space]. Potassium transport out via proton antiport, encoded by k141_34_15. Rhea 29467, 29468; MetaNetX MNXR100939.
- Nitrite [cytosol] <=> Nitrite [extracellular space]. Nitrite transport, extracellular, encoded by k141_141_18. Rhea 28983, 28984; MetaNetX MNXR101912.
- Zinc [extracellular space] => Zinc [cytosol]. Cation Diffusion Facilitator (Cdf) Tcdb:2.A.4.2.3, encoded by k141_176_22 or k141_29_9 or k141_51_6.

Genes: k141_34_15, k141_141_18, k141_176_22, k141_29_9, k141_51_6